blankName (saracardoso/Metabolic_Models): Acyl-CoA hydrolysis
Organism: Homo sapiens
62 reactions and 8 genes.

- H2O + propanoyl-CoA → CoA + H+ + propanoate in the cytosol. MAR00154 (EC 3.1.2.2), encoded by ACOT7 or ACOT2 or ACOT9 or BAAT or ACOT4 or ACOT1 or ACOT6. PMID 11013297, 11013297.
- H2O + lauroyl-CoA → CoA + H+ + lauric acid in the cytosol. MAR00189 (EC 3.1.2.2), encoded by ACOT7 or ACOT2 or BAAT or ACOT4 or ACOT1 or ACOT6. Closed in the default model.
- H2O + tridecanoyl-CoA → CoA + H+ + tridecylic acid in the cytosol. MAR00193 (EC 3.1.2.2), encoded by ACOT7 or ACOT2 or BAAT or ACOT4 or ACOT1 or ACOT6. Closed in the default model.
- H2O + myristoyl-CoA → CoA + H+ + myristic acid in the cytosol. MAR00197 (EC 3.1.2.2), encoded by ACOT7 or ACOT2 or BAAT or ACOT4 or ACOT1 or ACOT6.
- (9E)-tetradecenoyl-CoA + H2O → (9E)-tetradecenoic acid + CoA + H+ in the cytosol. MAR00201 (EC 3.1.2.2), encoded by ACOT7 or ACOT2 or BAAT or ACOT4 or ACOT1 or ACOT6. Closed in the default model.
- (7Z)-tetradecenoyl-CoA + H2O → (7Z)-tetradecenoic acid + CoA + H+ in the cytosol. MAR00206 (EC 3.1.2.2), encoded by ACOT7 or ACOT2 or BAAT or ACOT4 or ACOT1 or ACOT6. Closed in the default model.
- 5-tetradecenoyl-CoA + H2O → CoA + H+ + physeteric acid in the cytosol. MAR00210 (EC 3.1.2.2), encoded by ACOT7 or ACOT2 or BAAT or ACOT4 or ACOT1 or ACOT6. Closed in the default model.
- H2O + pentadecanoyl-CoA → CoA + H+ + pentadecylic acid in the cytosol. MAR00214 (EC 3.1.2.2), encoded by ACOT7 or ACOT2 or BAAT or ACOT4 or ACOT1 or ACOT6. Closed in the default model.
- H2O + palmitoyl-CoA → CoA + H+ + palmitate in the cytosol. MAR00223 (EC 3.1.2.2), encoded by ACOT7 or ACOT2 or BAAT or ACOT4 or ACOT1 or ACOT6. Closed in the default model.
- H2O + palmitoleoyl-CoA → CoA + H+ + palmitolate in the cytosol. MAR00230 (EC 3.1.2.2), encoded by ACOT7 or ACOT2 or BAAT or ACOT4 or ACOT1 or ACOT6. Closed in the default model.
- 7-hexadecenoyl-CoA + H2O → 7-palmitoleic acid + CoA + H+ in the cytosol. MAR00234 (EC 3.1.2.2), encoded by ACOT7 or ACOT2 or BAAT or ACOT4 or ACOT1 or ACOT6. Closed in the default model.
- H2O + heptadecanoyl-CoA → CoA + H+ + margaric acid in the cytosol. MAR00238 (EC 3.1.2.2), encoded by ACOT7 or ACOT2 or BAAT or ACOT4 or ACOT1 or ACOT6. Closed in the default model.
- (10Z)-heptadecenoyl-CoA + H2O → (10Z)-heptadecenoic acid + CoA + H+ in the cytosol. MAR00242 (EC 3.1.2.2), encoded by ACOT7 or ACOT2 or BAAT or ACOT4 or ACOT1 or ACOT6. Closed in the default model.
- 9-heptadecenoyl-CoA + H2O → 9-heptadecylenic acid + CoA + H+ in the cytosol. MAR00246 (EC 3.1.2.2), encoded by ACOT7 or ACOT2 or BAAT or ACOT4 or ACOT1 or ACOT6. Closed in the default model.
- H2O + stearoyl-CoA → CoA + H+ + stearate in the cytosol. MAR00250 (EC 3.1.2.2), encoded by ACOT7 or ACOT2 or BAAT or ACOT4 or ACOT1 or ACOT6. PMID 10092594, 9153233, 16103133, 16940157, 16103133, 16940157, 10578051, 16103133, 16940157, 16103133, 16940157, 16103133, 16940157, 16940157.
- (13Z)-octadecenoyl-CoA + H2O → (13Z)-octadecenoic acid + CoA + H+ in the cytosol. MAR00256 (EC 3.1.2.2), encoded by ACOT7 or ACOT2 or BAAT or ACOT4 or ACOT1 or ACOT6. Closed in the default model.
- cis-vaccenoyl-CoA + H2O → cis-vaccenic acid + CoA + H+ in the cytosol. MAR00260 (EC 3.1.2.2), encoded by ACOT7 or ACOT2 or BAAT or ACOT4 or ACOT1 or ACOT6. Closed in the default model.
- H2O + oleoyl-CoA → CoA + H+ + oleate in the cytosol. MAR00264 (EC 3.1.2.2), encoded by ACOT7 or ACOT2 or BAAT or ACOT4 or ACOT1 or ACOT6.
- (9E)-octadecenoyl-CoA + H2O → CoA + elaidate + H+ in the cytosol. MAR00268 (EC 3.1.2.2), encoded by ACOT7 or ACOT2 or BAAT or ACOT4 or ACOT1 or ACOT6. Closed in the default model.
- (7Z)-octadecenoyl-CoA + H2O → (7Z)-octadecenoic acid + CoA + H+ in the cytosol. MAR00272 (EC 3.1.2.2), encoded by ACOT7 or ACOT2 or BAAT or ACOT4 or ACOT1 or ACOT6. Closed in the default model.
- (6Z,9Z)-octadecadienoyl-CoA + H2O → (6Z,9Z)-octadecadienoic acid + CoA + H+ in the cytosol. MAR00276 (EC 3.1.2.2), encoded by ACOT7 or ACOT2 or BAAT or ACOT4 or ACOT1 or ACOT6. Closed in the default model.
- H2O + nonadecanoyl-CoA → CoA + H+ + nonadecylic acid in the cytosol. MAR00280 (EC 3.1.2.2), encoded by ACOT7 or ACOT2 or BAAT or ACOT4 or ACOT1 or ACOT6. Closed in the default model.
- eicosanoyl-CoA + H2O → CoA + eicosanoate + H+ in the cytosol. MAR00284 (EC 3.1.2.2), encoded by ACOT7 or ACOT2 or BAAT or ACOT4 or ACOT1 or ACOT6. PMID 10092594, 9153233, 16103133, 16940157, 16103133, 16940157, 10578051, 16103133, 16940157, 16103133, 16940157, 16103133, 16940157, 16940157. Closed in the default model.
- (13Z)-eicosenoyl-CoA + H2O → (13Z)-eicosenoic acid + CoA + H+ in the cytosol. MAR00290 (EC 3.1.2.2), encoded by ACOT7 or ACOT2 or BAAT or ACOT4 or ACOT1 or ACOT6. Closed in the default model.
- (11Z)-eicosenoyl-CoA + H2O → cis-gondoic acid + CoA + H+ in the cytosol. MAR00294 (EC 3.1.2.2), encoded by ACOT7 or ACOT2 or BAAT or ACOT4 or ACOT1 or ACOT6. Closed in the default model.
- 9-eicosenoyl-CoA + H2O → 9-eicosenoic acid + CoA + H+ in the cytosol. MAR00298 (EC 3.1.2.2), encoded by ACOT7 or ACOT2 or BAAT or ACOT4 or ACOT1 or ACOT6. Closed in the default model.
- (8Z,11Z)-eicosadienoyl-CoA + H2O → 8,11-eicosadienoic acid + CoA + H+ in the cytosol. MAR00302 (EC 3.1.2.2), encoded by ACOT7 or ACOT2 or BAAT or ACOT4 or ACOT1 or ACOT6. Closed in the default model.
- (5Z,8Z,11Z)-eicosatrienoyl-CoA + H2O → CoA + H+ + mead acid in the cytosol. MAR00306 (EC 3.1.2.2), encoded by ACOT7 or ACOT2 or BAAT or ACOT4 or ACOT1 or ACOT6. Closed in the default model.
- H2O + heneicosanoyl-CoA → CoA + H+ + henicosanoic acid in the cytosol. MAR00310 (EC 3.1.2.2), encoded by ACOT7 or ACOT2 or BAAT or ACOT4 or ACOT1 or ACOT6. Closed in the default model.
- docosanoyl-CoA + H2O → behenic acid + CoA + H+ in the cytosol. MAR00314 (EC 3.1.2.2), encoded by ACOT7 or ACOT2 or BAAT or ACOT4 or ACOT1 or ACOT6. PMID 10092594, 9153233, 16103133, 16940157, 16103133, 16940157, 10578051, 16103133, 16940157, 16103133, 16940157, 16103133, 16940157, 16940157. Closed in the default model.
- (13Z)-docosenoyl-CoA + H2O → cis-erucic acid + CoA + H+ in the cytosol. MAR00320 (EC 3.1.2.2), encoded by ACOT7 or ACOT2 or BAAT or ACOT4 or ACOT1 or ACOT6. Closed in the default model.
- (11Z)-docosenoyl-CoA + H2O → cis-cetoleic acid + CoA + H+ in the cytosol. MAR00324 (EC 3.1.2.2), encoded by ACOT7 or ACOT2 or BAAT or ACOT4 or ACOT1 or ACOT6. Closed in the default model.
- H2O + tricosanoyl-CoA → CoA + H+ + tricosanoic acid in the cytosol. MAR00328 (EC 3.1.2.2), encoded by ACOT7 or ACOT2 or BAAT or ACOT4 or ACOT1 or ACOT6. Closed in the default model.
- H2O + tetracosanoyl-CoA → CoA + H+ + lignocerate in the cytosol. MAR00332 (EC 3.1.2.2), encoded by ACOT7 or ACOT2 or BAAT or ACOT4 or ACOT1 or ACOT6. PMID 10092594, 9153233, 16103133, 16940157, 16103133, 16940157, 10578051, 16103133, 16940157, 16103133, 16940157, 16103133, 16940157, 16940157. Closed in the default model.
- (15Z)-tetracosenoyl-CoA + H2O → CoA + H+ + nervonic acid in the cytosol. MAR00338 (EC 3.1.2.2), encoded by ACOT7 or ACOT2 or BAAT or ACOT4 or ACOT1 or ACOT6. Closed in the default model.
- H2O + hexacosanoyl-CoA → cerotic acid + CoA + H+ in the cytosol. MAR00342 (EC 3.1.2.2), encoded by ACOT7 or ACOT2 or BAAT or ACOT4 or ACOT1 or ACOT6. Closed in the default model.
- H2O + hexacosenoyl-CoA → CoA + H+ + ximenic acid in the cytosol. MAR00346 (EC 3.1.2.2), encoded by ACOT7 or ACOT2 or BAAT or ACOT4 or ACOT1 or ACOT6. Closed in the default model.
- H2O + linolenoyl-CoA → CoA + H+ + linolenate in the cytosol. MAR00350 (EC 3.1.2.2), encoded by ACOT7 or ACOT2 or BAAT or ACOT4 or ACOT1 or ACOT6. Closed in the default model.
- (6Z,9Z,12Z,15Z)-octadecatetraenoyl-CoA + H2O → CoA + H+ + stearidonic acid in the cytosol. MAR00354 (EC 3.1.2.2), encoded by ACOT7 or ACOT2 or BAAT or ACOT4 or ACOT1 or ACOT6. Closed in the default model.
- (8Z,11Z,14Z,17Z)-eicosatetraenoyl-CoA + H2O → CoA + H+ + omega-3-arachidonic acid in the cytosol. MAR00358 (EC 3.1.2.2), encoded by ACOT7 or ACOT2 or BAAT or ACOT4 or ACOT1 or ACOT6.
- (5Z,8Z,11Z,14Z,17Z)-eicosapentaenoyl-CoA + H2O → CoA + EPA + H+ in the cytosol. MAR00362 (EC 3.1.2.2), encoded by ACOT7 or ACOT2 or BAAT or ACOT4 or ACOT1 or ACOT6. Closed in the default model.
- (7Z,10Z,13Z,16Z,19Z)-docosapentaenoyl-CoA + H2O → CoA + DPA + H+ in the cytosol. MAR00366 (EC 3.1.2.2), encoded by ACOT7 or ACOT2 or BAAT or ACOT4 or ACOT1 or ACOT6. Closed in the default model.
- (9Z,12Z,15Z,18Z,21Z)-tetracosapentaenoyl-CoA + H2O → (9Z,12Z,15Z,18Z,21Z)-TPA + CoA + H+ in the cytosol. MAR00370 (EC 3.1.2.2), encoded by ACOT7 or ACOT2 or BAAT or ACOT4 or ACOT1 or ACOT6. Closed in the default model.
- (6Z,9Z,12Z,15Z,18Z,21Z)-tetracosahexaenoyl-CoA + H2O → (6Z,9Z,12Z,15Z,18Z,21Z)-THA + CoA + H+ in the cytosol. MAR00374 (EC 3.1.2.2), encoded by ACOT7 or ACOT2 or BAAT or ACOT4 or ACOT1 or ACOT6. Closed in the default model.
- (4Z,7Z,10Z,13Z,16Z,19Z)-docosahexaenoyl-CoA + H2O → CoA + DHA + H+ in the cytosol. MAR00378 (EC 3.1.2.2), encoded by ACOT7 or ACOT2 or BAAT or ACOT4 or ACOT1 or ACOT6. Closed in the default model.
- (11Z,14Z,17Z)-eicosatrienoyl-CoA + H2O → (11Z,14Z,17Z)-eicosatrienoic acid + CoA + H+ in the cytosol. MAR00382 (EC 3.1.2.2), encoded by ACOT7 or ACOT2 or BAAT or ACOT4 or ACOT1 or ACOT6. Closed in the default model.
- 13,16,19-docosatrienoyl-CoA + H2O → 13,16,19-docosatrienoic acid + CoA + H+ in the cytosol. MAR00386 (EC 3.1.2.2), encoded by ACOT7 or ACOT2 or BAAT or ACOT4 or ACOT1 or ACOT6. Closed in the default model.
- 10,13,16,19-docosatetraenoyl-CoA + H2O → 10,13,16,19-docosatetraenoic acid + CoA + H+ in the cytosol. MAR00390 (EC 3.1.2.2), encoded by ACOT7 or ACOT2 or BAAT or ACOT4 or ACOT1 or ACOT6. Closed in the default model.
- 12,15,18,21-tetracosatetraenoyl-CoA + H2O → 12,15,18,21-tetracosatetraenoic acid + CoA + H+ in the cytosol. MAR00394 (EC 3.1.2.2), encoded by ACOT7 or ACOT2 or BAAT or ACOT4 or ACOT1 or ACOT6. Closed in the default model.
- H2O + linoleoyl-CoA → CoA + H+ + linoleate in the cytosol. MAR00398 (EC 3.1.2.2), encoded by ACOT7 or ACOT2 or BAAT or ACOT4 or ACOT1 or ACOT6. Closed in the default model.
- gamma-linolenoyl-CoA + H2O → CoA + gamma-linolenate + H+ in the cytosol. MAR00402 (EC 3.1.2.2), encoded by ACOT7 or ACOT2 or BAAT or ACOT4 or ACOT1 or ACOT6. Closed in the default model.
- dihomo-gamma-linolenoyl-CoA + H2O → CoA + dihomo-gamma-linolenate + H+ in the cytosol. MAR00406 (EC 3.1.2.2), encoded by ACOT7 or ACOT2 or BAAT or ACOT4 or ACOT1 or ACOT6. Closed in the default model.
- arachidonyl-CoA + H2O → arachidonate + CoA + H+ in the cytosol. MAR00410 (EC 3.1.2.2), encoded by ACOT7 or ACOT2 or BAAT or ACOT4 or ACOT1 or ACOT6. Closed in the default model.
- (7Z,10Z,13Z,16Z)-docosatetraenoyl-CoA + H2O → adrenic acid + CoA + H+ in the cytosol. MAR00414 (EC 3.1.2.2), encoded by ACOT7 or ACOT2 or BAAT or ACOT4 or ACOT1 or ACOT6. Closed in the default model.
- (9Z,12Z,15Z,18Z)-tetracosatetraenoyl-CoA + H2O → (9Z,12Z,15Z,18Z)-TTA + CoA + H+ in the cytosol. MAR00418 (EC 3.1.2.2), encoded by ACOT7 or ACOT2 or BAAT or ACOT4 or ACOT1 or ACOT6. Closed in the default model.
- (6Z,9Z,12Z,15Z,18Z)-tetracosapentaenoyl-CoA + H2O → (6Z,9Z,12Z,15Z,18Z)-TPA + CoA + H+ in the cytosol. MAR00422 (EC 3.1.2.2), encoded by ACOT7 or ACOT2 or BAAT or ACOT4 or ACOT1 or ACOT6. Closed in the default model.
- (4Z,7Z,10Z,13Z,16Z)-docosapentaenoyl-CoA + H2O → (4Z,7Z,10Z,13Z,16Z)-DPA + CoA + H+ in the cytosol. MAR00426 (EC 3.1.2.2), encoded by ACOT7 or ACOT2 or BAAT or ACOT4 or ACOT1 or ACOT6. Closed in the default model.
- (11Z,14Z)-eicosadienoyl-CoA + H2O → (11Z,14Z)-eicosadienoic acid + CoA + H+ in the cytosol. MAR00430 (EC 3.1.2.2), encoded by ACOT7 or ACOT2 or BAAT or ACOT4 or ACOT1 or ACOT6. Closed in the default model.
- (13Z,16Z)-docosadienoyl-CoA + H2O → (13Z,16Z)-docosadienoic acid + CoA + H+ in the cytosol. MAR00434 (EC 3.1.2.2), encoded by ACOT7 or ACOT2 or BAAT or ACOT4 or ACOT1 or ACOT6. Closed in the default model.
- 10,13,16-docosatrienoyl-CoA + H2O → 10,13,16-docosatriynoic acid + CoA + H+ in the cytosol. MAR00438 (EC 3.1.2.2), encoded by ACOT7 or ACOT2 or BAAT or ACOT4 or ACOT1 or ACOT6. Closed in the default model.
- acetyl-CoA + H2O → acetate + CoA + H+ in the peroxisome. MAR03475 (EC 3.1.2.27), encoded by ACOT8. PMID 10092594, 16756494. Closed in the default model.
- formyl-CoA + H2O → CoA + formate + H+ in the cytosol. MAR03477, no gene assigned. PMID 9166898.